Lactobacillus casei KL1-Liu (Tjmoutinho/Lactobacillus): Streptomycin biosynthesis
Organism: Lacticaseibacillus casei
4 reactions and 6 genes.
The model file names no subsystems; reactions are grouped by the subsystem or pathway that their identifiers have in BiGG, VMH, KEGG or MetaCyc, so a group may be only a fragment of its pathway.

1. dTDPglucose 4,6-hydro-lyase, EC 4.2.1.46
   dTDPglucose -> H2O + dTDP-4-oxo-6-deoxy-D-glucose  (cytosol)
   Genes: 1582_._26_._peg_._2309 or 1582_._26_._peg_._2542 or 1582_._26_._peg_._50

2. 1D-myo-Inositol 3-phosphate phosphohydrolase, EC 3.1.3.25
   H2O + Inositol 3-phosphate -> Phosphate + L-Inositol  (cytosol)
   Genes: 1582_._26_._peg_._2015

3. ATP:streptomycin 6-phosphotransferase, EC 2.7.1.72
   ATP + Streptomycin <-> ADP + Streptomycin 6-phosphate  (cytosol)
   Genes: 1582_._26_._peg_._645

4. ATP:D-glucose 6-phosphotransferase, EC 2.7.1.1, 2.7.1.2
   ATP + D-Glucose <-> ADP + H+ + D-glucose-6-phosphate  (cytosol)
   Genes: 1582_._26_._peg_._536